Pathway: Fatty acid metabolism - Colletotrichum lupini
KEGG pathway clup01212
Organism: Colletotrichum lupini (Eukaryotes > Fungi > Ascomycetes > Sordariomycetes)
Projected from a reference pathway through KEGG orthologs, so not all of it need apply to this organism.
Only part of this genome's gene assignments is listed here.
Class: Pathway map

[Fatty acid biosynthesis, elongation (module M00083, complete in this genome)]
1. Acetyl-[acyl-carrier protein] + Malonyl-[acyl-carrier protein] => Acetoacetyl-[acp]. Acetyl-[acyl-carrier protein] + Malonyl-[acyl-carrier protein] <=> Acetoacetyl-[acp] + CO2 + Acyl-carrier protein (R04355, EC 2.3.1.86). Catalysed by fatty acid synthase subunit alpha, fungi type: CLUP02_17683.
2. Acetoacetyl-[acp] => (3R)-3-Hydroxybutanoyl-[acyl-carrier protein]. (3R)-3-Hydroxybutanoyl-[acyl-carrier protein] + NADP+ <=> Acetoacetyl-[acp] + NADPH + H+ (R04533, EC 1.1.1.100, 2.3.1.86). Catalysed by 3-oxoacyl-[acyl-carrier protein] reductase: CLUP02_01553, CLUP02_10818, CLUP02_11952, CLUP02_13084, CLUP02_15547, CLUP02_16197; fatty acid synthase subunit alpha, fungi type: CLUP02_17683.
3. (3R)-3-Hydroxybutanoyl-[acyl-carrier protein] => But-2-enoyl-[acyl-carrier protein]. (3R)-3-Hydroxybutanoyl-[acyl-carrier protein] <=> But-2-enoyl-[acyl-carrier protein] + H2O (R04428, EC 2.3.1.86). Catalysed by fatty acid synthase subunit beta, fungi type: CLUP02_17680.
4. But-2-enoyl-[acyl-carrier protein] => Butyryl-[acp]. Butyryl-[acp] + NADP+ <=> But-2-enoyl-[acyl-carrier protein] + NADPH + H+ (R04430, EC 2.3.1.86, 1.3.1.-). Catalysed by fatty acid synthase subunit beta, fungi type: CLUP02_17680; mitochondrial enoyl-[acyl-carrier protein] reductase / trans-2-enoyl-CoA reductase: CLUP02_08537.
5. Butyryl-[acp] + Malonyl-[acyl-carrier protein] => 3-Oxohexanoyl-[acp]. Butyryl-[acp] + Malonyl-[acyl-carrier protein] <=> 3-Oxohexanoyl-[acp] + CO2 + Acyl-carrier protein (R04952, EC 2.3.1.86). Catalysed by fatty acid synthase subunit alpha, fungi type: CLUP02_17683.
6. 3-Oxohexanoyl-[acp] => (3R)-3-Hydroxyhexanoyl-[acyl-carrier protein]. (3R)-3-Hydroxyhexanoyl-[acyl-carrier protein] + NADP+ <=> 3-Oxohexanoyl-[acp] + NADPH + H+ (R04953, EC 1.1.1.100, 2.3.1.86). Catalysed by 3-oxoacyl-[acyl-carrier protein] reductase: CLUP02_01553, CLUP02_10818, CLUP02_11952, CLUP02_13084, CLUP02_15547, CLUP02_16197; fatty acid synthase subunit alpha, fungi type: CLUP02_17683.
7. (3R)-3-Hydroxyhexanoyl-[acyl-carrier protein] => trans-Hex-2-enoyl-[acp]. (3R)-3-Hydroxyhexanoyl-[acyl-carrier protein] <=> trans-Hex-2-enoyl-[acp] + H2O (R04954, EC 2.3.1.86). Catalysed by fatty acid synthase subunit beta, fungi type: CLUP02_17680.
8. trans-Hex-2-enoyl-[acp] => Hexanoyl-[acp]. Hexanoyl-[acp] + NADP+ <=> trans-Hex-2-enoyl-[acp] + NADPH + H+ (R04956, EC 2.3.1.86, 1.3.1.-). Catalysed by fatty acid synthase subunit beta, fungi type: CLUP02_17680; mitochondrial enoyl-[acyl-carrier protein] reductase / trans-2-enoyl-CoA reductase: CLUP02_08537.
9. Hexanoyl-[acp] + Malonyl-[acyl-carrier protein] => 3-Oxooctanoyl-[acp]. Hexanoyl-[acp] + Malonyl-[acyl-carrier protein] <=> 3-Oxooctanoyl-[acp] + CO2 + Acyl-carrier protein (R04957, EC 2.3.1.86). Catalysed by fatty acid synthase subunit alpha, fungi type: CLUP02_17683.
10. 3-Oxooctanoyl-[acp] => (3R)-3-Hydroxyoctanoyl-[acyl-carrier protein]. (3R)-3-Hydroxyoctanoyl-[acyl-carrier protein] + NADP+ <=> 3-Oxooctanoyl-[acp] + NADPH + H+ (R04536, EC 1.1.1.100, 2.3.1.86). Catalysed by 3-oxoacyl-[acyl-carrier protein] reductase: CLUP02_01553, CLUP02_10818, CLUP02_11952, CLUP02_13084, CLUP02_15547, CLUP02_16197; fatty acid synthase subunit alpha, fungi type: CLUP02_17683.
11. (3R)-3-Hydroxyoctanoyl-[acyl-carrier protein] => trans-Oct-2-enoyl-[acp]. (3R)-3-Hydroxyoctanoyl-[acyl-carrier protein] <=> trans-Oct-2-enoyl-[acp] + H2O (R04537, EC 2.3.1.86). Catalysed by fatty acid synthase subunit beta, fungi type: CLUP02_17680.
12. trans-Oct-2-enoyl-[acp] => Octanoyl-[acp]. Octanoyl-[acp] + NADP+ <=> trans-Oct-2-enoyl-[acp] + NADPH + H+ (R04959, EC 2.3.1.86, 1.3.1.-). Catalysed by fatty acid synthase subunit beta, fungi type: CLUP02_17680; mitochondrial enoyl-[acyl-carrier protein] reductase / trans-2-enoyl-CoA reductase: CLUP02_08537.
13. Octanoyl-[acp] + Malonyl-[acyl-carrier protein] => 3-Oxodecanoyl-[acp]. Octanoyl-[acp] + Malonyl-[acyl-carrier protein] <=> 3-Oxodecanoyl-[acp] + CO2 + Acyl-carrier protein (R04960, EC 2.3.1.86). Catalysed by fatty acid synthase subunit alpha, fungi type: CLUP02_17683.
14. 3-Oxodecanoyl-[acp] => (3R)-3-Hydroxydecanoyl-[acyl-carrier protein]. (3R)-3-Hydroxydecanoyl-[acyl-carrier protein] + NADP+ <=> 3-Oxodecanoyl-[acp] + NADPH (R04534, EC 1.1.1.100, 2.3.1.86). Catalysed by 3-oxoacyl-[acyl-carrier protein] reductase: CLUP02_01553, CLUP02_10818, CLUP02_11952, CLUP02_13084, CLUP02_15547, CLUP02_16197; fatty acid synthase subunit alpha, fungi type: CLUP02_17683.
15. (3R)-3-Hydroxydecanoyl-[acyl-carrier protein] => trans-Dec-2-enoyl-[acp]. (3R)-3-Hydroxydecanoyl-[acyl-carrier protein] <=> trans-Dec-2-enoyl-[acp] + H2O (R04535, EC 2.3.1.86). Catalysed by fatty acid synthase subunit beta, fungi type: CLUP02_17680.
16. trans-Dec-2-enoyl-[acp] => Decanoyl-[acp]. Decanoyl-[acp] + NADP+ <=> trans-Dec-2-enoyl-[acp] + NADPH + H+ (R04962, EC 2.3.1.86, 1.3.1.-). Catalysed by fatty acid synthase subunit beta, fungi type: CLUP02_17680; mitochondrial enoyl-[acyl-carrier protein] reductase / trans-2-enoyl-CoA reductase: CLUP02_08537.
17. Decanoyl-[acp] + Malonyl-[acyl-carrier protein] => 3-Oxododecanoyl-[acp]. Decanoyl-[acp] + Malonyl-[acyl-carrier protein] <=> 3-Oxododecanoyl-[acp] + CO2 + Acyl-carrier protein (R04963, EC 2.3.1.86). Catalysed by fatty acid synthase subunit alpha, fungi type: CLUP02_17683.
18. 3-Oxododecanoyl-[acp] => (3R)-3-Hydroxydodecanoyl-[acyl-carrier protein]. (3R)-3-Hydroxydodecanoyl-[acyl-carrier protein] + NADP+ <=> 3-Oxododecanoyl-[acp] + NADPH + H+ (R04964, EC 1.1.1.100, 2.3.1.86). Catalysed by 3-oxoacyl-[acyl-carrier protein] reductase: CLUP02_01553, CLUP02_10818, CLUP02_11952, CLUP02_13084, CLUP02_15547, CLUP02_16197; fatty acid synthase subunit alpha, fungi type: CLUP02_17683.
19. (3R)-3-Hydroxydodecanoyl-[acyl-carrier protein] => trans-Dodec-2-enoyl-[acp]. (3R)-3-Hydroxydodecanoyl-[acyl-carrier protein] <=> trans-Dodec-2-enoyl-[acp] + H2O (R04965, EC 2.3.1.86). Catalysed by fatty acid synthase subunit beta, fungi type: CLUP02_17680.
20. trans-Dodec-2-enoyl-[acp] => Dodecanoyl-[acyl-carrier protein]. Dodecanoyl-[acyl-carrier protein] + NADP+ <=> trans-Dodec-2-enoyl-[acp] + NADPH + H+ (R04725, EC 2.3.1.86, 1.3.1.-). Catalysed by fatty acid synthase subunit beta, fungi type: CLUP02_17680; mitochondrial enoyl-[acyl-carrier protein] reductase / trans-2-enoyl-CoA reductase: CLUP02_08537.
21. Dodecanoyl-[acyl-carrier protein] + Malonyl-[acyl-carrier protein] => 3-Oxotetradecanoyl-[acp]. Dodecanoyl-[acyl-carrier protein] + Malonyl-[acyl-carrier protein] <=> 3-Oxotetradecanoyl-[acp] + CO2 + Acyl-carrier protein (R04726, EC 2.3.1.86). Catalysed by fatty acid synthase subunit alpha, fungi type: CLUP02_17683.
22. 3-Oxotetradecanoyl-[acp] => (3R)-3-Hydroxytetradecanoyl-[acyl-carrier protein]. (3R)-3-Hydroxytetradecanoyl-[acyl-carrier protein] + NADP+ <=> 3-Oxotetradecanoyl-[acp] + NADPH + H+ (R04566, EC 1.1.1.100, 2.3.1.86). Catalysed by 3-oxoacyl-[acyl-carrier protein] reductase: CLUP02_01553, CLUP02_10818, CLUP02_11952, CLUP02_13084, CLUP02_15547, CLUP02_16197; fatty acid synthase subunit alpha, fungi type: CLUP02_17683.
23. (3R)-3-Hydroxytetradecanoyl-[acyl-carrier protein] => trans-Tetradec-2-enoyl-[acp]. (3R)-3-Hydroxytetradecanoyl-[acyl-carrier protein] <=> trans-Tetradec-2-enoyl-[acp] + H2O (R04568, EC 2.3.1.86). Catalysed by fatty acid synthase subunit beta, fungi type: CLUP02_17680.
24. trans-Tetradec-2-enoyl-[acp] => Tetradecanoyl-[acp]. Tetradecanoyl-[acp] + NADP+ <=> trans-Tetradec-2-enoyl-[acp] + NADPH + H+ (R04967, EC 2.3.1.86, 1.3.1.-). Catalysed by fatty acid synthase subunit beta, fungi type: CLUP02_17680; mitochondrial enoyl-[acyl-carrier protein] reductase / trans-2-enoyl-CoA reductase: CLUP02_08537.
25. Tetradecanoyl-[acp] + Malonyl-[acyl-carrier protein] => 3-Oxohexadecanoyl-[acp]. Tetradecanoyl-[acp] + Malonyl-[acyl-carrier protein] <=> 3-Oxohexadecanoyl-[acp] + CO2 + Acyl-carrier protein (R04968, EC 2.3.1.86). Catalysed by fatty acid synthase subunit alpha, fungi type: CLUP02_17683.
26. 3-Oxohexadecanoyl-[acp] => (3R)-3-Hydroxypalmitoyl-[acyl-carrier protein]. (3R)-3-Hydroxypalmitoyl-[acyl-carrier protein] + NADP+ <=> 3-Oxohexadecanoyl-[acp] + NADPH + H+ (R04543, EC 1.1.1.100, 2.3.1.86). Catalysed by 3-oxoacyl-[acyl-carrier protein] reductase: CLUP02_01553, CLUP02_10818, CLUP02_11952, CLUP02_13084, CLUP02_15547, CLUP02_16197; fatty acid synthase subunit alpha, fungi type: CLUP02_17683.
27. (3R)-3-Hydroxypalmitoyl-[acyl-carrier protein] => trans-Hexadec-2-enoyl-[acp]. (3R)-3-Hydroxypalmitoyl-[acyl-carrier protein] <=> trans-Hexadec-2-enoyl-[acp] + H2O (R04544, EC 2.3.1.86). Catalysed by fatty acid synthase subunit beta, fungi type: CLUP02_17680.
28. trans-Hexadec-2-enoyl-[acp] => Hexadecanoyl-[acp]. Hexadecanoyl-[acp] + NADP+ <=> trans-Hexadec-2-enoyl-[acp] + NADPH + H+ (R04970, EC 2.3.1.86, 1.3.1.-). Catalysed by fatty acid synthase subunit beta, fungi type: CLUP02_17680; mitochondrial enoyl-[acyl-carrier protein] reductase / trans-2-enoyl-CoA reductase: CLUP02_08537.

[Fatty acid biosynthesis, initiation (module M00082, complete in this genome)]
1. Acetyl-CoA => Malonyl-CoA. ATP + Acetyl-CoA + HCO3- <=> ADP + Orthophosphate + Malonyl-CoA (R00742, EC 6.4.1.2). Catalysed by acetyl-CoA carboxylase / biotin carboxylase 1: CLUP02_04497.
2. Malonyl-CoA => Malonyl-[acyl-carrier protein]. Malonyl-CoA + Acyl-carrier protein <=> CoA + Malonyl-[acyl-carrier protein] (R01626, EC 2.3.1.39, 2.3.1.86). Catalysed by [acyl-carrier-protein] S-malonyltransferase: CLUP02_10251; fatty acid synthase subunit beta, fungi type: CLUP02_17680.
3. From the substrate of step 1: Acetyl-CoA => Acetyl-[acyl-carrier protein]. Acetyl-CoA + Acyl-carrier protein <=> CoA + Acetyl-[acyl-carrier protein] (R01624, EC 2.3.1.86). Catalysed by fatty acid synthase subunit beta, fungi type: CLUP02_17680.
4. Acetyl-[acyl-carrier protein] + Malonyl-[acyl-carrier protein] => Acetoacetyl-[acp]. Reaction R04355 (CLUP02_17683), as in step 1 of module M00083.

[beta-Oxidation (module M00087, partly present)]
1. Palmitoyl-CoA => trans-Hexadec-2-enoyl-CoA. Palmitoyl-CoA + FAD <=> trans-Hexadec-2-enoyl-CoA + FADH2 (R01279, EC 1.3.3.6, 1.3.8.7). Catalysed by acyl-CoA oxidase: CLUP02_11757; acyl-CoA dehydrogenase: CLUP02_14398.
2. trans-Hexadec-2-enoyl-CoA <=> (S)-3-Hydroxyhexadecanoyl-CoA. (S)-3-Hydroxyhexadecanoyl-CoA <=> trans-Hexadec-2-enoyl-CoA + H2O (R04738, EC 4.2.1.17). Catalysed by enoyl-CoA hydratase: CLUP02_02940.
3. (S)-3-Hydroxyhexadecanoyl-CoA <=> 3-Oxopalmitoyl-CoA. Reaction R04737.
4. 3-Oxopalmitoyl-CoA <=> Tetradecanoyl-CoA + Acetyl-CoA. Tetradecanoyl-CoA + Acetyl-CoA <=> CoA + 3-Oxopalmitoyl-CoA (R03991, EC 2.3.1.16). Catalysed by acetyl-CoA acyltransferase 1: CLUP02_15894, CLUP02_16388, CLUP02_17122.
5. Tetradecanoyl-CoA => trans-Tetradec-2-enoyl-CoA. Tetradecanoyl-CoA + FAD <=> trans-Tetradec-2-enoyl-CoA + FADH2 (R03990, EC 1.3.3.6, 1.3.8.7). Catalysed by acyl-CoA oxidase: CLUP02_11757; acyl-CoA dehydrogenase: CLUP02_14398.
6. trans-Tetradec-2-enoyl-CoA <=> (S)-3-Hydroxytetradecanoyl-CoA. (S)-3-Hydroxytetradecanoyl-CoA <=> trans-Tetradec-2-enoyl-CoA + H2O (R04740, EC 4.2.1.17). Catalysed by enoyl-CoA hydratase: CLUP02_02940.
7. (S)-3-Hydroxytetradecanoyl-CoA <=> 3-Oxotetradecanoyl-CoA. Reaction R04739.
8. 3-Oxotetradecanoyl-CoA <=> Lauroyl-CoA + Acetyl-CoA. Lauroyl-CoA + Acetyl-CoA <=> CoA + 3-Oxotetradecanoyl-CoA (R03858, EC 2.3.1.16). Catalysed by acetyl-CoA acyltransferase 1: CLUP02_15894, CLUP02_16388, CLUP02_17122.
9. Lauroyl-CoA => 2-trans-Dodecenoyl-CoA. Lauroyl-CoA + FAD <=> 2-trans-Dodecenoyl-CoA + FADH2 (R03857, EC 1.3.3.6, 1.3.8.7). Catalysed by acyl-CoA oxidase: CLUP02_11757; acyl-CoA dehydrogenase: CLUP02_14398.
10. 2-trans-Dodecenoyl-CoA <=> (S)-3-Hydroxydodecanoyl-CoA. (S)-3-Hydroxydodecanoyl-CoA <=> 2-trans-Dodecenoyl-CoA + H2O (R04170, EC 4.2.1.17). Catalysed by enoyl-CoA hydratase: CLUP02_02940.
11. (S)-3-Hydroxydodecanoyl-CoA <=> 3-Oxododecanoyl-CoA. Reaction R04741.
12. 3-Oxododecanoyl-CoA <=> Decanoyl-CoA + Acetyl-CoA. Decanoyl-CoA + Acetyl-CoA <=> CoA + 3-Oxododecanoyl-CoA (R04742, EC 2.3.1.16). Catalysed by acetyl-CoA acyltransferase 1: CLUP02_15894, CLUP02_16388, CLUP02_17122.
13. Decanoyl-CoA => trans-Dec-2-enoyl-CoA. Decanoyl-CoA + FAD <=> trans-Dec-2-enoyl-CoA + FADH2 (R04754, EC 1.3.3.6, 1.3.8.7). Catalysed by acyl-CoA oxidase: CLUP02_11757; acyl-CoA dehydrogenase: CLUP02_14398.
14. trans-Dec-2-enoyl-CoA <=> (S)-Hydroxydecanoyl-CoA. (S)-Hydroxydecanoyl-CoA <=> trans-Dec-2-enoyl-CoA + H2O (R04744, EC 4.2.1.17). Catalysed by enoyl-CoA hydratase: CLUP02_02940.
15. (S)-Hydroxydecanoyl-CoA <=> 3-Oxodecanoyl-CoA. Reaction R04743.
16. 3-Oxodecanoyl-CoA <=> Octanoyl-CoA + Acetyl-CoA. Octanoyl-CoA + Acetyl-CoA <=> CoA + 3-Oxodecanoyl-CoA (R03778, EC 2.3.1.16). Catalysed by acetyl-CoA acyltransferase 1: CLUP02_15894, CLUP02_16388, CLUP02_17122.
17. Octanoyl-CoA => trans-Oct-2-enoyl-CoA. Octanoyl-CoA + FAD <=> trans-Oct-2-enoyl-CoA + FADH2 (R03777, EC 1.3.3.6, 1.3.8.7). Catalysed by acyl-CoA oxidase: CLUP02_11757; acyl-CoA dehydrogenase: CLUP02_14398.
18. trans-Oct-2-enoyl-CoA <=> (S)-3-Hydroxyoctanoyl-CoA. (S)-3-Hydroxyoctanoyl-CoA <=> trans-Oct-2-enoyl-CoA + H2O (R04746, EC 4.2.1.17). Catalysed by enoyl-CoA hydratase: CLUP02_02940.
19. (S)-3-Hydroxyoctanoyl-CoA <=> 3-Oxooctanoyl-CoA. Reaction R04745.
20. 3-Oxooctanoyl-CoA <=> Hexanoyl-CoA + Acetyl-CoA. Hexanoyl-CoA + Acetyl-CoA <=> CoA + 3-Oxooctanoyl-CoA (R04747, EC 2.3.1.16). Catalysed by acetyl-CoA acyltransferase 1: CLUP02_15894, CLUP02_16388, CLUP02_17122.
21. Hexanoyl-CoA => trans-Hex-2-enoyl-CoA. Hexanoyl-CoA + FAD <=> trans-Hex-2-enoyl-CoA + FADH2 (R04751, EC 1.3.3.6, 1.3.8.5, 1.3.8.7). Catalysed by acyl-CoA oxidase: CLUP02_11757; acyl-CoA dehydrogenase: CLUP02_14398; short-chain 2-methylacyl-CoA dehydrogenase: CLUP02_18207.
22. trans-Hex-2-enoyl-CoA <=> (S)-Hydroxyhexanoyl-CoA. (S)-Hydroxyhexanoyl-CoA <=> trans-Hex-2-enoyl-CoA + H2O (R04749, EC 4.2.1.17). Catalysed by enoyl-CoA hydratase: CLUP02_02940.
23. (S)-Hydroxyhexanoyl-CoA <=> 3-Oxohexanoyl-CoA. Reaction R04748.
24. 3-Oxohexanoyl-CoA <=> Butanoyl-CoA + Acetyl-CoA. Acetyl-CoA + Butanoyl-CoA <=> CoA + 3-Oxohexanoyl-CoA (R01177, EC 2.3.1.16, 2.3.1.9). Catalysed by acetyl-CoA C-acetyltransferase: CLUP02_13638, CLUP02_15094; acetyl-CoA acyltransferase 1: CLUP02_15894, CLUP02_16388, CLUP02_17122.
25. Butanoyl-CoA <=> Crotonoyl-CoA. Butanoyl-CoA + FAD <=> FADH2 + Crotonoyl-CoA (R01175, EC 1.3.3.6, 1.3.8.7). Catalysed by acyl-CoA oxidase: CLUP02_11757; acyl-CoA dehydrogenase: CLUP02_14398; short-chain 2-methylacyl-CoA dehydrogenase: CLUP02_18207.
26. Crotonoyl-CoA <=> (S)-3-Hydroxybutanoyl-CoA. (S)-3-Hydroxybutanoyl-CoA <=> Crotonoyl-CoA + H2O (R03026, EC 4.2.1.17). Catalysed by enoyl-CoA hydratase: CLUP02_02940.
27. (S)-3-Hydroxybutanoyl-CoA <=> Acetoacetyl-CoA. Reaction R01975.
28. Acetoacetyl-CoA <=> Acetyl-CoA. 2 Acetyl-CoA <=> CoA + Acetoacetyl-CoA (R00238, EC 2.3.1.16, 2.3.1.9). Catalysed by acetyl-CoA C-acetyltransferase: CLUP02_13638, CLUP02_15094; acetyl-CoA acyltransferase 1: CLUP02_15894, CLUP02_16388, CLUP02_17122.

[beta-Oxidation, peroxisome, VLCFA (module M00861, partly present)]
1. (6Z,9Z,12Z,15Z,18Z,21Z)-Tetracosahexaenoyl-CoA => (2E,6Z,9Z,12Z,15Z,18Z,21Z)-Tetracosaheptaenoyl-CoA. (6Z,9Z,12Z,15Z,18Z,21Z)-Tetracosahexaenoyl-CoA + Oxygen <=> (2E,6Z,9Z,12Z,15Z,18Z,21Z)-Tetracosaheptaenoyl-CoA + Hydrogen peroxide (R07934, EC 1.3.3.6). Catalysed by acyl-CoA oxidase: CLUP02_11757.
2. (2E,6Z,9Z,12Z,15Z,18Z,21Z)-Tetracosaheptaenoyl-CoA => (3R,6Z,9Z,12Z,15Z,18Z,21Z)-3-Hydroxytetracosahexaenoyl-CoA. Reaction R07935.
3. (3R,6Z,9Z,12Z,15Z,18Z,21Z)-3-Hydroxytetracosahexaenoyl-CoA => (6Z,9Z,12Z,15Z,18Z,21Z)-3-Oxotetracosahexaenoyl-CoA. Reaction R07936.
4. (6Z,9Z,12Z,15Z,18Z,21Z)-3-Oxotetracosahexaenoyl-CoA => (4Z,7Z,10Z,13Z,16Z,19Z)-Docosahexaenoyl-CoA. (4Z,7Z,10Z,13Z,16Z,19Z)-Docosahexaenoyl-CoA + Acetyl-CoA <=> CoA + (6Z,9Z,12Z,15Z,18Z,21Z)-3-Oxotetracosahexaenoyl-CoA (R07937, EC 2.3.1.16, 2.3.1.176). Catalysed by acetyl-CoA acyltransferase 1: CLUP02_15894, CLUP02_16388, CLUP02_17122; sterol carrier protein 2: CLUP02_01574.
5. New starting compound: (6Z,9Z,12Z,15Z,18Z)-Tetracosapentaenoyl-CoA => (2E,6Z,9Z,12Z,15Z,18Z)-Tetracosahexaenoyl-CoA. (6Z,9Z,12Z,15Z,18Z)-Tetracosapentaenoyl-CoA + Oxygen <=> (2E,6Z,9Z,12Z,15Z,18Z)-Tetracosahexaenoyl-CoA + Hydrogen peroxide (R07950, EC 1.3.3.6). Catalysed by acyl-CoA oxidase: CLUP02_11757.
6. (2E,6Z,9Z,12Z,15Z,18Z)-Tetracosahexaenoyl-CoA => (3R,6Z,9Z,12Z,15Z,18Z)-3-Hydroxytetracosapentaenoyl-CoA. Reaction R07951.
7. (3R,6Z,9Z,12Z,15Z,18Z)-3-Hydroxytetracosapentaenoyl-CoA => (6Z,9Z,12Z,15Z,18Z)-3-Oxotetracosapentaenoyl-CoA. Reaction R07952.
8. (6Z,9Z,12Z,15Z,18Z)-3-Oxotetracosapentaenoyl-CoA => (4Z,7Z,10Z,13Z,16Z)-Docosapentaenoyl-CoA. (4Z,7Z,10Z,13Z,16Z)-Docosapentaenoyl-CoA + Acetyl-CoA <=> CoA + (6Z,9Z,12Z,15Z,18Z)-3-Oxotetracosapentaenoyl-CoA (R07953, EC 2.3.1.16, 2.3.1.176). Catalysed by acetyl-CoA acyltransferase 1: CLUP02_15894, CLUP02_16388, CLUP02_17122; sterol carrier protein 2: CLUP02_01574.

[Further reactions]
trans-Hex-2-enoyl-CoA => Hexanoyl-CoA. trans-Hex-2-enoyl-CoA + NADPH + H+ <=> Hexanoyl-CoA + NADP+ (R06985, EC 1.3.1.38). Catalysed by mitochondrial enoyl-[acyl-carrier protein] reductase / trans-2-enoyl-CoA reductase: CLUP02_08537.
trans-Oct-2-enoyl-CoA => Octanoyl-CoA. Octanoyl-CoA + NADP+ <=> trans-Oct-2-enoyl-CoA + NADPH + H+ (R03776, EC 1.3.1.38). Catalysed by mitochondrial enoyl-[acyl-carrier protein] reductase / trans-2-enoyl-CoA reductase: CLUP02_08537.
trans-Dec-2-enoyl-CoA => Decanoyl-CoA. Decanoyl-CoA + NADP+ <=> trans-Dec-2-enoyl-CoA + NADPH + H+ (R04753, EC 1.3.1.38). Catalysed by mitochondrial enoyl-[acyl-carrier protein] reductase / trans-2-enoyl-CoA reductase: CLUP02_08537.
2-trans-Dodecenoyl-CoA => Lauroyl-CoA. Lauroyl-CoA + NADP+ <=> 2-trans-Dodecenoyl-CoA + NADPH + H+ (R03856, EC 1.3.1.38). Catalysed by mitochondrial enoyl-[acyl-carrier protein] reductase / trans-2-enoyl-CoA reductase: CLUP02_08537.
trans-Tetradec-2-enoyl-CoA => Tetradecanoyl-CoA. Tetradecanoyl-CoA + NADP+ <=> trans-Tetradec-2-enoyl-CoA + NADPH + H+ (R03989, EC 1.3.1.38). Catalysed by mitochondrial enoyl-[acyl-carrier protein] reductase / trans-2-enoyl-CoA reductase: CLUP02_08537.
trans-Hexadec-2-enoyl-CoA => Palmitoyl-CoA. Palmitoyl-CoA + NADP+ <=> trans-Hexadec-2-enoyl-CoA + NADPH + H+ (R01278, EC 1.3.1.38). Catalysed by mitochondrial enoyl-[acyl-carrier protein] reductase / trans-2-enoyl-CoA reductase: CLUP02_08537.
Hexadecanoic acid => Palmitoyl-CoA. ATP + Hexadecanoic acid + CoA <=> AMP + Palmitoyl-CoA + Diphosphate (R01280, EC 6.2.1.3). Catalysed by long-chain-fatty-acid---CoA ligase: CLUP02_00404, CLUP02_00688, CLUP02_17365.
Hexadecanoyl-[acp] => 3-Oxostearoyl-[acp]. Hexadecanoyl-[acp] + Malonyl-[acyl-carrier protein] <=> 3-Oxostearoyl-[acp] + Acyl-carrier protein + CO2 (R07762, EC 2.3.1.199). Catalysed by fatty acid elongase 3: CLUP02_07800, CLUP02_14048.
3-Oxostearoyl-[acp] => (3R)-3-Hydroxyoctadecanoyl-[acyl-carrier protein]. 3-Oxostearoyl-[acp] + NADPH + H+ <=> (3R)-3-Hydroxyoctadecanoyl-[acyl-carrier protein] + NADP+ (R07763, EC 1.1.1.100). Catalysed by 3-oxoacyl-[acyl-carrier protein] reductase: CLUP02_01553, CLUP02_10818, CLUP02_11952, CLUP02_13084, CLUP02_15547, CLUP02_16197.
Hexadecanoyl-[acp] => Palmitoyl-CoA. Hexadecanoyl-[acp] + CoA <=> Palmitoyl-CoA + Acyl-carrier protein (R10700, EC 2.3.1.86). Catalysed by fatty acid synthase subunit beta, fungi type: CLUP02_17680.
Palmitoyl-CoA => Hexadecanoic acid. Palmitoyl-CoA + H2O <=> CoA + Hexadecanoic acid (R01274, EC 3.1.2.22). Catalysed by palmitoyl-protein thioesterase: CLUP02_18069.
Palmitoyl-CoA => 3-Oxostearoyl-CoA. Malonyl-CoA + Palmitoyl-CoA <=> 3-Oxostearoyl-CoA + CoA + CO2 (R07758, EC 2.3.1.199). Catalysed by fatty acid elongase 3: CLUP02_07800, CLUP02_14048.
3-Oxostearoyl-CoA => 3-Hydroxyoctadecanoyl-CoA. 3-Oxostearoyl-CoA + NADPH + H+ <=> 3-Hydroxyoctadecanoyl-CoA + NADP+ (R07759, EC 1.1.1.330). Catalysed by 17beta-estradiol 17-dehydrogenase / very-long-chain 3-oxoacyl-CoA reductase: CLUP02_18044.
3-Hydroxyoctadecanoyl-CoA => (2E)-Octadecenoyl-CoA. 3-Hydroxyoctadecanoyl-CoA <=> (2E)-Octadecenoyl-CoA + H2O (R07760, EC 4.2.1.134). Catalysed by very-long-chain (3R)-3-hydroxyacyl-CoA dehydratase: CLUP02_04919.
(2E)-Octadecenoyl-CoA => Stearoyl-CoA. (2E)-Octadecenoyl-CoA + NADPH + H+ <=> Stearoyl-CoA + NADP+ (R07761, EC 1.3.1.93). Catalysed by very-long-chain enoyl-CoA reductase: CLUP02_01535.
Links Stearoyl-CoA and Oleoyl-CoA. Stearoyl-CoA + 2 Ferrocytochrome b5 + Oxygen + 2 H+ <=> Oleoyl-CoA + 2 Ferricytochrome b5 + 2 H2O (R02222, EC 1.14.19.1). Catalysed by stearoyl-CoA desaturase (Delta-9 desaturase): CLUP02_14963.
Links Oleoyl-CoA and Linoleoyl-CoA. Oleoyl-CoA + 2 Ferrocytochrome b5 + Oxygen + 2 H+ <=> Linoleoyl-CoA + 2 Ferricytochrome b5 + 2 H2O (R11043, EC 1.14.19.6). Catalysed by omega-6 fatty acid desaturase / acyl-lipid omega-6 desaturase (Delta-12 desaturase): CLUP02_11556.
Linoleoyl-CoA => (9Z,12Z,15Z)-Octadecatrienoyl-CoA. Linoleoyl-CoA + 2 Ferrocytochrome b5 + Oxygen + 2 H+ <=> (9Z,12Z,15Z)-Octadecatrienoyl-CoA + 2 Ferricytochrome b5 + 2 H2O (R12205, EC 1.14.19.-). Catalysed by bifunctional Delta-12/omega-3 fatty acid desaturase: CLUP02_16261, CLUP02_17062.
Malonate => Malonyl-CoA. ATP + Malonate + CoA <=> AMP + Diphosphate + Malonyl-CoA (R12300, EC 6.2.1.76, 6.2.1.-). Catalysed by malonyl-CoA/methylmalonyl-CoA synthetase: CLUP02_13754.

[Modules complete in this genome]
beta-Oxidation, acyl-CoA synthesis (M00086)
Fatty acid elongation in endoplasmic reticulum (M00415)
Fatty acid biosynthesis, initiation (M00082)
Fatty acid biosynthesis, elongation (M00083)
